One carbon pool by folate - Taylorella equigenitalis ATCC 35865
KEGG pathway tea00670
Organism: Taylorella equigenitalis ATCC 35865 (Prokaryotes > Bacteria > Betaproteobacteria > Taylorella)
Projected from a reference pathway through KEGG orthologs, so not all of it need apply to this organism.
Class: Metabolism > Metabolism of cofactors and vitamins

## C1-unit interconversion, prokaryotes (module M00140, partly present)
1. Tetrahydrofolate <=> 5,10-Methylenetetrahydrofolate. 5,10-Methylenetetrahydrofolate + Glycine + H2O <=> Tetrahydrofolate + L-Serine (R00945, EC 2.1.2.1). Catalysed by glycine hydroxymethyltransferase: glyA (KUI_1381).
2. 5,10-Methylenetetrahydrofolate <=> 5,10-Methenyltetrahydrofolate. 5,10-Methylenetetrahydrofolate + NADP+ <=> 5,10-Methenyltetrahydrofolate + NADPH (R01220, EC 1.5.1.5). Catalysed by methylenetetrahydrofolate dehydrogenase (NADP+) / methenyltetrahydrofolate cyclohydrolase: folD (KUI_0778).
3. 5,10-Methenyltetrahydrofolate <=> 10-Formyltetrahydrofolate. 5,10-Methenyltetrahydrofolate + H2O <=> 10-Formyltetrahydrofolate + H+ (R01655, EC 3.5.4.9). Catalysed by methylenetetrahydrofolate dehydrogenase (NADP+) / methenyltetrahydrofolate cyclohydrolase: folD.
4. 10-Formyltetrahydrofolate <=> Tetrahydrofolate. Reaction R00943. No gene is listed for this step.

## Further reactions
  Tetrahydrofolate <=> 5,10-Methylenetetrahydrofolate. [Protein]-S8-aminomethyldihydrolipoyllysine + Tetrahydrofolate <=> Dihydrolipoylprotein + 5,10-Methylenetetrahydrofolate + Ammonia (R04125, EC 2.1.2.10). Catalysed by glycine cleavage system T protein (aminomethyltransferase): gcvT (KUI_0339).
  5,10-Methylenetetrahydrofolate <=> Dihydrofolate. dUMP + 5,10-Methylenetetrahydrofolate <=> Dihydrofolate + dTMP (R02101, EC 2.1.1.45). Catalysed by thymidylate synthase: KUI_0342.
  Dihydrofolate <=> Tetrahydrofolate. Tetrahydrofolate + NAD+ <=> Dihydrofolate + NADH + H+ (R00936, EC 1.5.1.3). Catalysed by dihydrofolate reductase: folA (KUI_0343).
  Dihydrofolate <=> Tetrahydrofolate. Tetrahydrofolate + NADP+ <=> Dihydrofolate + NADPH + H+ (R00939, EC 1.5.1.3). Catalysed by dihydrofolate reductase: folA.
  5,10-Methenyltetrahydrofolate => Folinic acid. Folinic acid <=> 5,10-Methenyltetrahydrofolate + H2O (R02300, EC 2.1.2.10). Catalysed by glycine cleavage system T protein (aminomethyltransferase): gcvT.
  Folinic acid => 5,10-Methenyltetrahydrofolate. ATP + Folinic acid + H+ <=> ADP + Orthophosphate + 5,10-Methenyltetrahydrofolate (R02301, EC 6.3.3.2). Catalysed by 5-formyltetrahydrofolate cyclo-ligase: KUI_1414.
  5,10-Methenyltetrahydrofolate => Tetrahydrofolate. 5'-Phosphoribosylglycinamide + 5,10-Methenyltetrahydrofolate + H2O <=> 5'-Phosphoribosyl-N-formylglycinamide + Tetrahydrofolate (R04326, EC 2.1.2.2). Catalysed by phosphoribosylglycinamide formyltransferase 1: purN (KUI_1047).
  10-Formyltetrahydrofolate => Tetrahydrofolate. 10-Formyltetrahydrofolate + H2O <=> Formate + Tetrahydrofolate (R00944, EC 3.5.1.10). Catalysed by formyltetrahydrofolate deformylase: purU (KUI_0320).
  10-Formyltetrahydrofolate => Tetrahydrofolate. L-Methionyl-tRNA + 10-Formyltetrahydrofolate <=> Tetrahydrofolate + N-Formylmethionyl-tRNA (R03940, EC 2.1.2.9). Catalysed by methionyl-tRNA formyltransferase: fmt (KUI_0071).
  10-Formyltetrahydrofolate <=> Tetrahydrofolate. 10-Formyltetrahydrofolate + 5'-Phosphoribosylglycinamide <=> Tetrahydrofolate + 5'-Phosphoribosyl-N-formylglycinamide (R04325, EC 2.1.2.2). Catalysed by phosphoribosylglycinamide formyltransferase 1: purN.
  10-Formyltetrahydrofolate <=> Tetrahydrofolate. 10-Formyltetrahydrofolate + 1-(5'-Phosphoribosyl)-5-amino-4-imidazolecarboxamide <=> Tetrahydrofolate + 1-(5'-Phosphoribosyl)-5-formamido-4-imidazolecarboxamide (R04560, EC 2.1.2.3). Catalysed by phosphoribosylaminoimidazolecarboxamide formyltransferase / IMP cyclohydrolase: purH (KUI_1274).
  Folate => Tetrahydrofolate. Tetrahydrofolate + 2 NAD+ <=> Folate + 2 NADH + 2 H+ (R00937, EC 1.5.1.3). Catalysed by dihydrofolate reductase: folA.
  Folate => Tetrahydrofolate. Tetrahydrofolate + 2 NADP+ <=> Folate + 2 NADPH + 2 H+ (R00940, EC 1.5.1.3). Catalysed by dihydrofolate reductase: folA.
  Folate <=> Dihydrofolate. Dihydrofolate + NAD+ <=> Folate + NADH + H+ (R02235, EC 1.5.1.3). Catalysed by dihydrofolate reductase: folA.
  Folate <=> Dihydrofolate. Dihydrofolate + NADP+ <=> Folate + NADPH + H+ (R02236, EC 1.5.1.3). Catalysed by dihydrofolate reductase: folA.

## Modules complete in this genome
  Tetrahydrofolate biosynthesis, GTP => THF (M00126)
  Glycine cleavage system (M00621)
